A KEGG organism pathway
Organism: Pseudolabrys taiwanensis (Prokaryotes > Bacteria > Alphaproteobacteria > Pseudolabrys) (part 1 of 2)
The steps and any description are KEGG's general ones. This genome's genes are matched to them by orthology.

Reaction sequence 1 (genes listed for only part of it):
Step 1: GTP => Formamidopyrimidine nucleoside triphosphate. GTP + H2O <=> Formamidopyrimidine nucleoside triphosphate (R00428, EC 3.5.4.16). Catalysed by GTP cyclohydrolase IA: folE (DW352_02495).
Step 2: Formamidopyrimidine nucleoside triphosphate => 2,5-Diaminopyrimidine nucleoside triphosphate. Formamidopyrimidine nucleoside triphosphate + H2O <=> 2,5-Diaminopyrimidine nucleoside triphosphate + Formate (R05046, EC 3.5.4.16). Catalysed by GTP cyclohydrolase IA: folE.
Step 3: 2,5-Diaminopyrimidine nucleoside triphosphate <=> 2,5-Diamino-6-(5'-triphosphoryl-3',4'-trihydroxy-2'-oxopentyl)-amino-4-oxopyrimidine (R05048, EC 3.5.4.16). Catalysed by GTP cyclohydrolase IA: folE.
Step 4: 2,5-Diamino-6-(5'-triphosphoryl-3',4'-trihydroxy-2'-oxopentyl)-amino-4-oxopyrimidine => 7,8-Dihydroneopterin 3'-triphosphate. 7,8-Dihydroneopterin 3'-triphosphate + H2O <=> 2,5-Diamino-6-(5'-triphosphoryl-3',4'-trihydroxy-2'-oxopentyl)-amino-4-oxopyrimidine (R04639, EC 3.5.4.16). Catalysed by GTP cyclohydrolase IA: folE.
Step 5: 7,8-Dihydroneopterin 3'-triphosphate => Dihydroneopterin phosphate. Reaction R04638. No gene is listed for this step.
Step 6: Dihydroneopterin phosphate => 7,8-Dihydroneopterin. Reaction R04621. No gene is listed for this step.
Alternative to steps 5-6: 7,8-Dihydroneopterin 3'-triphosphate => 7,8-Dihydroneopterin. 7,8-Dihydroneopterin 3'-triphosphate + 3 H2O <=> 7,8-Dihydroneopterin + 3 Orthophosphate (R04620, EC 3.1.3.1). Catalysed by alkaline phosphatase D: DW352_19560.
Step 7: 7,8-Dihydroneopterin => 6-(Hydroxymethyl)-7,8-dihydropterin. 7,8-Dihydroneopterin <=> Glycolaldehyde + 6-(Hydroxymethyl)-7,8-dihydropterin (R03504, EC 4.1.2.25). Catalysed by 7,8-dihydroneopterin aldolase/epimerase/oxygenase: folB (DW352_10175).
Step 8: 6-(Hydroxymethyl)-7,8-dihydropterin => 6-Hydroxymethyl-7,8-dihydropterin diphosphate. ATP + 6-(Hydroxymethyl)-7,8-dihydropterin <=> AMP + 6-Hydroxymethyl-7,8-dihydropterin diphosphate (R03503, EC 2.7.6.3). Catalysed by 2-amino-4-hydroxy-6-hydroxymethyldihydropteridine diphosphokinase: folK (DW352_10180).
Step 9: From the product of step 7: 6-(Hydroxymethyl)-7,8-dihydropterin => Dihydropteroate. 6-(Hydroxymethyl)-7,8-dihydropterin + 4-Aminobenzoate <=> Dihydropteroate + H2O (R03066, EC 2.5.1.15). Catalysed by dihydropteroate synthase: folP (DW352_10170).
Step 10: From the product of step 8: 6-Hydroxymethyl-7,8-dihydropterin diphosphate => Dihydropteroate. 6-Hydroxymethyl-7,8-dihydropterin diphosphate + 4-Aminobenzoate <=> Diphosphate + Dihydropteroate (R03067, EC 2.5.1.15). Catalysed by dihydropteroate synthase: folP.
Step 11: Dihydropteroate => Dihydrofolate. ATP + Dihydropteroate + L-Glutamate <=> ADP + Orthophosphate + Dihydrofolate (R02237, EC 6.3.2.12, 6.3.2.17). Catalysed by dihydrofolate synthase / folylpolyglutamate synthase: DW352_18660.
Step 12: Dihydrofolate <=> Tetrahydrofolate. Tetrahydrofolate + NAD+ <=> Dihydrofolate + NADH + H+ (R00936, EC 1.5.1.3). Catalysed by dihydrofolate reductase: DW352_25610. Alternatively: Tetrahydrofolate + NADP+ <=> Dihydrofolate + NADPH + H+ (R00939, EC 1.5.1.3). Catalysed by dihydrofolate reductase: DW352_25610.

Reaction sequence 2:
Step 1: UMP <=> UDP. ATP + UMP <=> ADP + UDP (R00158, EC 2.7.4.22). Catalysed by uridylate kinase: DW352_04465.
Step 2: UDP <=> UTP. ATP + UDP <=> ADP + UTP (R00156, EC 2.7.4.6). Catalysed by nucleoside-diphosphate kinase: DW352_08215.
Step 3: UTP => CTP. ATP + UTP + Ammonia <=> ADP + Orthophosphate + CTP (R00571, EC 6.3.4.2). Catalysed by CTP synthase: DW352_04630. Alternatively: ATP + UTP + L-Glutamine + H2O <=> ADP + Orthophosphate + CTP + L-Glutamate (R00573, EC 6.3.4.2). Catalysed by CTP synthase: DW352_04630.
Step 4: CTP <=> CDP. ATP + CDP <=> ADP + CTP (R00570, EC 2.7.4.6). Catalysed by nucleoside-diphosphate kinase: DW352_08215.

Reaction sequence 3:
Step 1: L-Valine <=> 3-Methyl-2-oxobutanoic acid. L-Valine + 2-Oxoglutarate <=> 3-Methyl-2-oxobutanoic acid + L-Glutamate (R01214, EC 2.6.1.42). Catalysed by branched-chain amino acid aminotransferase: DW352_23690.
Step 2: 3-Methyl-2-oxobutanoic acid => 2-Dehydropantoate. 5,10-Methylenetetrahydrofolate + 3-Methyl-2-oxobutanoic acid + H2O <=> Tetrahydrofolate + 2-Dehydropantoate (R01226, EC 2.1.2.11). Catalysed by 3-methyl-2-oxobutanoate hydroxymethyltransferase: panB (DW352_08470).
Step 3: 2-Dehydropantoate => (R)-Pantoate. (R)-Pantoate + NADP+ <=> 2-Dehydropantoate + NADPH + H+ (R02472, EC 1.1.1.169). Catalysed by 2-dehydropantoate 2-reductase: DW352_15555, DW352_23545.
Step 4: New starting compound: L-Aspartate => beta-Alanine. L-Aspartate <=> beta-Alanine + CO2 (R00489, EC 4.1.1.11). Catalysed by aspartate 1-decarboxylase: DW352_00355.
Step 5: (R)-Pantoate + beta-Alanine => Pantothenate. ATP + (R)-Pantoate + beta-Alanine <=> AMP + Diphosphate + Pantothenate (R02473, EC 6.3.2.1). Catalysed by pantoate--beta-alanine ligase: DW352_03915.

Reaction sequence 4:
Step 1: Pantothenate => D-4'-Phosphopantothenate. ATP + Pantothenate <=> ADP + D-4'-Phosphopantothenate (R03018, EC 2.7.1.33). Catalysed by type I pantothenate kinase: DW352_18825.
Step 2: D-4'-Phosphopantothenate => (R)-4'-Phosphopantothenoyl-L-cysteine. CTP + D-4'-Phosphopantothenate + L-Cysteine <=> CMP + Diphosphate + (R)-4'-Phosphopantothenoyl-L-cysteine (R04231, EC 6.3.2.5). Catalysed by phosphopantothenoylcysteine decarboxylase / phosphopantothenate---cysteine ligase: coaBC (DW352_18720).
Step 3: (R)-4'-Phosphopantothenoyl-L-cysteine => Pantetheine 4'-phosphate. (R)-4'-Phosphopantothenoyl-L-cysteine <=> Pantetheine 4'-phosphate + CO2 (R03269, EC 4.1.1.36). Catalysed by phosphopantothenoylcysteine decarboxylase / phosphopantothenate---cysteine ligase: coaBC.
Step 4: Pantetheine 4'-phosphate => Dephospho-CoA. ATP + Pantetheine 4'-phosphate <=> Diphosphate + Dephospho-CoA (R03035, EC 2.7.7.3). Catalysed by pantetheine-phosphate adenylyltransferase: DW352_05745.
Step 5: Dephospho-CoA => CoA. ATP + Dephospho-CoA <=> ADP + CoA (R00130, EC 2.7.1.24). Catalysed by dephospho-CoA kinase: DW352_18935.

Reaction sequence 5:
Step 1: Pimeloyl-[acyl-carrier protein] => 8-Amino-7-oxononanoate. Pimeloyl-[acyl-carrier protein] + L-Alanine <=> 8-Amino-7-oxononanoate + Acyl-carrier protein + CO2 (R10124, EC 2.3.1.47). Catalysed by 8-amino-7-oxononanoate synthase: bioF (DW352_05400).
Step 2: New starting compound: Pimeloyl-CoA => 8-Amino-7-oxononanoate. Pimeloyl-CoA + L-Alanine <=> 8-Amino-7-oxononanoate + CoA + CO2 (R03210, EC 2.3.1.47). Catalysed by 8-amino-7-oxononanoate synthase: bioF.
Step 3: 8-Amino-7-oxononanoate => 7,8-Diaminononanoate. S-Adenosyl-L-methionine + 8-Amino-7-oxononanoate <=> S-Adenosyl-4-methylthio-2-oxobutanoate + 7,8-Diaminononanoate (R03231, EC 2.6.1.62). Catalysed by adenosylmethionine---8-amino-7-oxononanoate aminotransferase: DW352_05395.
Step 4: 7,8-Diaminononanoate => Dethiobiotin. ATP + 7,8-Diaminononanoate + CO2 <=> ADP + Orthophosphate + Dethiobiotin (R03182, EC 6.3.3.3). Catalysed by dethiobiotin synthetase: bioD (DW352_05405).
Step 5: Dethiobiotin => Biotin. Dethiobiotin + Sulfur donor + 2 S-Adenosyl-L-methionine + 2 e- + 2 H+ <=> Biotin + 2 L-Methionine + 2 5'-Deoxyadenosine (R01078, EC 2.8.1.6). Catalysed by biotin synthase: bioB (DW352_22670).

Reaction sequence 6:
Step 1: GTP => (8S)-3',8-Cyclo-7,8-dihydroguanosine 5'-triphosphate. GTP + S-Adenosyl-L-methionine + Reduced acceptor <=> (8S)-3',8-Cyclo-7,8-dihydroguanosine 5'-triphosphate + 5'-Deoxyadenosine + L-Methionine + Acceptor (R09394, EC 4.1.99.22). Catalysed by GTP 3',8-cyclase: DW352_08975.
Step 2: (8S)-3',8-Cyclo-7,8-dihydroguanosine 5'-triphosphate => Precursor Z. (8S)-3',8-Cyclo-7,8-dihydroguanosine 5'-triphosphate + H2O <=> Precursor Z + Diphosphate (R11372, EC 4.6.1.17). Catalysed by cyclic pyranopterin monophosphate synthase: moaC (DW352_04585).
Step 3: Precursor Z => Molybdopterin. Precursor Z + 2 Thiocarboxy-[sulfur-carrier protein] <=> Molybdopterin + 2 Sulfur-carrier protein (R09395, EC 2.8.1.12). Catalysed by molybdopterin synthase catalytic subunit: DW352_23675.
Step 4: Molybdopterin => Adenylated molybdopterin. ATP + Molybdopterin <=> Diphosphate + Adenylated molybdopterin (R09726, EC 2.7.7.75). Catalysed by molybdopterin adenylyltransferase: moaB (DW352_24345).
Step 5: Adenylated molybdopterin => Molybdoenzyme molybdenum cofactor. Adenylated molybdopterin + Molybdate <=> Molybdoenzyme molybdenum cofactor + AMP + H2O (R09735, EC 2.10.1.1). Catalysed by molybdopterin molybdotransferase: DW352_04580, DW352_21510, DW352_21520.

Reaction sequence 7:
Step 1: IMP => N6-(1,2-Dicarboxyethyl)-AMP. GTP + IMP + L-Aspartate <=> GDP + Orthophosphate + N6-(1,2-Dicarboxyethyl)-AMP (R01135, EC 6.3.4.4). Catalysed by adenylosuccinate synthase: DW352_12820.
Step 2: N6-(1,2-Dicarboxyethyl)-AMP => AMP. N6-(1,2-Dicarboxyethyl)-AMP <=> Fumarate + AMP (R01083, EC 4.3.2.2). Catalysed by adenylosuccinate lyase: DW352_01405.
Step 3: AMP => ADP. ATP + AMP <=> 2 ADP (R00127, EC 2.7.4.3). Catalysed by adenylate kinase: DW352_03060.
Step 4: ADP => ATP. ATP + NDP <=> ADP + Nucleoside triphosphate (R00331, EC 2.7.4.6). Catalysed by nucleoside-diphosphate kinase: DW352_08215.

Reaction sequence 8:
Step 1: Tetrahydrofolate => 5,10-Methylenetetrahydrofolate. 5,10-Methylenetetrahydrofolate + Glycine + H2O <=> Tetrahydrofolate + L-Serine (R00945, EC 2.1.2.1). Catalysed by glycine hydroxymethyltransferase: DW352_06765.
Step 2: 5,10-Methylenetetrahydrofolate <=> 5,10-Methenyltetrahydrofolate. 5,10-Methylenetetrahydrofolate + NADP+ <=> 5,10-Methenyltetrahydrofolate + NADPH (R01220, EC 1.5.1.5). Catalysed by methylenetetrahydrofolate dehydrogenase (NADP+) / methenyltetrahydrofolate cyclohydrolase: DW352_19540, DW352_21420.
Step 3: 5,10-Methenyltetrahydrofolate <=> 10-Formyltetrahydrofolate. 5,10-Methenyltetrahydrofolate + H2O <=> 10-Formyltetrahydrofolate + H+ (R01655, EC 3.5.4.9). Catalysed by methylenetetrahydrofolate dehydrogenase (NADP+) / methenyltetrahydrofolate cyclohydrolase: DW352_19540, DW352_21420.
Step 4: 10-Formyltetrahydrofolate => Tetrahydrofolate. Tetrahydrofolate + Formate + ATP <=> ADP + Orthophosphate + 10-Formyltetrahydrofolate (R00943, EC 6.3.4.3). Catalysed by formate--tetrahydrofolate ligase: DW352_22585.

Reaction sequence 9:
Step 1: Octanoyl-[acp] => [Lipoyl-carrier protein E2]-N6-octanoyl-L-lysine. Octanoyl-[acp] + Lipoyl-carrier protein E2 <=> [Lipoyl-carrier protein E2]-N6-octanoyl-L-lysine + Acyl-carrier protein (R12427, EC 2.3.1.181). Catalysed by lipoyl(octanoyl) transferase: DW352_03405.
Step 2: [Lipoyl-carrier protein E2]-N6-octanoyl-L-lysine => Enzyme N6-(dihydrolipoyl)lysine. [Lipoyl-carrier protein E2]-N6-octanoyl-L-lysine + [Fe-S] cluster scaffold protein carrying a [4Fe-4S]2+ cluster + 2 S-Adenosyl-L-methionine + 2 Reduced [2Fe-2S] ferredoxin + 8 H+ <=> Enzyme N6-(dihydrolipoyl)lysine + [Fe-S] cluster scaffold protein + 2 Hydrogen sulfide + 4 Fe2+ + 2 L-Methionine + 2 5'-Deoxyadenosine + 2 Oxidized [2Fe-2S] ferredoxin (R12423, EC 2.8.1.8). Catalysed by lipoyl synthase: lipA (DW352_04740).
Step 3: From the substrate of step 1: Octanoyl-[acp] => [Glycine cleavage system H]-N6-octanoyl-L-lysine. Octanoyl-[acp] + Glycine cleavage system H <=> [Glycine cleavage system H]-N6-octanoyl-L-lysine + Acyl-carrier protein (R12428, EC 2.3.1.181). Catalysed by lipoyl(octanoyl) transferase: DW352_03405.
Step 4: [Glycine cleavage system H]-N6-octanoyl-L-lysine => Dihydrolipoylprotein. [Glycine cleavage system H]-N6-octanoyl-L-lysine + [Fe-S] cluster scaffold protein carrying a [4Fe-4S]2+ cluster + 2 S-Adenosyl-L-methionine + 2 Reduced [2Fe-2S] ferredoxin + 8 H+ <=> Dihydrolipoylprotein + [Fe-S] cluster scaffold protein + 2 Hydrogen sulfide + 4 Fe2+ + 2 L-Methionine + 2 5'-Deoxyadenosine + 2 Oxidized [2Fe-2S] ferredoxin (R12424, EC 2.8.1.8). Catalysed by lipoyl synthase: lipA.

Reaction sequence 10:
Step 1: L-Glutamate => gamma-L-Glutamyl-L-cysteine. ATP + L-Glutamate + L-Cysteine <=> ADP + Orthophosphate + gamma-L-Glutamyl-L-cysteine (R00894, EC 6.3.2.2). Catalysed by glutamate---cysteine ligase: DW352_14690.
Step 2: gamma-L-Glutamyl-L-cysteine => Glutathione. ATP + gamma-L-Glutamyl-L-cysteine + Glycine <=> ADP + Orthophosphate + Glutathione (R00497, EC 6.3.2.3). Catalysed by glutathione synthase: DW352_17745.

Reaction sequence 11 (genes listed for only part of it):
Step 1: L-Glutamate => L-Glutamyl-tRNA(Glu). tRNA(Glu) + L-Glutamate + ATP <=> L-Glutamyl-tRNA(Glu) + Diphosphate + AMP (R05578, EC 6.1.1.17). Catalysed by glutamyl-tRNA synthetase: DW352_04555.
Step 2: L-Glutamyl-tRNA(Glu) => (S)-4-Amino-5-oxopentanoate. Reaction R04109. No gene is listed for this step.
Step 3: (S)-4-Amino-5-oxopentanoate => 5-Aminolevulinate. Reaction R02272. No gene is listed for this step.
Step 4: 5-Aminolevulinate => Porphobilinogen. 2 5-Aminolevulinate <=> Porphobilinogen + 2 H2O (R00036, EC 4.2.1.24). Catalysed by porphobilinogen synthase: DW352_06815.
Step 5: Porphobilinogen => Hydroxymethylbilane. 4 Porphobilinogen + H2O <=> Hydroxymethylbilane + 4 Ammonia (R00084, EC 2.5.1.61). Catalysed by hydroxymethylbilane synthase: DW352_19385.
Step 6: Hydroxymethylbilane => Uroporphyrinogen III. Hydroxymethylbilane <=> Uroporphyrinogen III + H2O (R03165, EC 4.2.1.75). Catalysed by uroporphyrinogen-III synthase: DW352_19390.
Step 7: Uroporphyrinogen III => Coproporphyrinogen III. Uroporphyrinogen III <=> Coproporphyrinogen III + 4 CO2 (R03197, EC 4.1.1.37). Catalysed by uroporphyrinogen decarboxylase: DW352_18950.
Step 8: Coproporphyrinogen III => Protoporphyrinogen IX. Coproporphyrinogen III + Oxygen <=> Protoporphyrinogen IX + 2 CO2 + 2 H2O (R03220, EC 1.3.3.3). Catalysed by coproporphyrinogen III oxidase: DW352_24235. Alternatively: Coproporphyrinogen III + 2 S-Adenosyl-L-methionine <=> Protoporphyrinogen IX + 2 CO2 + 2 L-Methionine + 2 5'-Deoxyadenosine (R06895, EC 1.3.98.3). Catalysed by oxygen-independent coproporphyrinogen III oxidase: hemN (DW352_00630).
Step 9: Protoporphyrinogen IX => Protoporphyrin. Protoporphyrinogen IX + 3 Acceptor <=> Protoporphyrin + 3 Reduced acceptor (R12605, EC 1.3.99.-). Catalysed by protoporphyrinogen IX oxidase: hemJ (DW352_18960).
Step 10: Protoporphyrin => Heme. Protoporphyrin + Fe2+ <=> Heme + 2 H+ (R00310, EC 4.98.1.1). Catalysed by protoporphyrin/coproporphyrin ferrochelatase: DW352_22895.

Reaction sequence 12 (genes listed for only part of it):
Step 1: GTP => 2,5-Diamino-6-(5-phospho-D-ribosylamino)pyrimidin-4(3H)-one. GTP + 4 H2O <=> Formate + 2,5-Diamino-6-(5-phospho-D-ribosylamino)pyrimidin-4(3H)-one + 2 Orthophosphate (R00425, EC 3.5.4.25). Catalysed by 3,4-dihydroxy 2-butanone 4-phosphate synthase / GTP cyclohydrolase II: ribB (DW352_10910).
Step 2: 2,5-Diamino-6-(5-phospho-D-ribosylamino)pyrimidin-4(3H)-one => 5-Amino-6-(5'-phosphoribosylamino)uracil. 2,5-Diamino-6-(5-phospho-D-ribosylamino)pyrimidin-4(3H)-one + H2O <=> 5-Amino-6-(5'-phosphoribosylamino)uracil + Ammonia (R03459, EC 3.5.4.26). Catalysed by diaminohydroxyphosphoribosylaminopyrimidine deaminase / 5-amino-6-(5-phosphoribosylamino)uracil reductase: ribD (DW352_06755).
Step 3: 5-Amino-6-(5'-phosphoribosylamino)uracil => 5-Amino-6-(5'-phospho-D-ribitylamino)uracil. 5-Amino-6-(5'-phospho-D-ribitylamino)uracil + NADP+ <=> 5-Amino-6-(5'-phosphoribosylamino)uracil + NADPH + H+ (R03458, EC 1.1.1.193). Catalysed by diaminohydroxyphosphoribosylaminopyrimidine deaminase / 5-amino-6-(5-phosphoribosylamino)uracil reductase: ribD.
Step 4: 5-Amino-6-(5'-phospho-D-ribitylamino)uracil => 5-Amino-6-(1-D-ribitylamino)uracil. Reaction R07280. No gene is listed for this step.
Step 5: New starting compound: D-Ribulose 5-phosphate => L-3,4-Dihydroxybutan-2-one 4-phosphate. D-Ribulose 5-phosphate <=> L-3,4-Dihydroxybutan-2-one 4-phosphate + Formate (R07281, EC 4.1.99.12). Catalysed by 3,4-dihydroxy 2-butanone 4-phosphate synthase / GTP cyclohydrolase II: ribB.
Step 6: 5-Amino-6-(1-D-ribitylamino)uracil + L-3,4-Dihydroxybutan-2-one 4-phosphate => 6,7-Dimethyl-8-(D-ribityl)lumazine. 5-Amino-6-(1-D-ribitylamino)uracil + L-3,4-Dihydroxybutan-2-one 4-phosphate <=> 6,7-Dimethyl-8-(D-ribityl)lumazine + 2 H2O + Orthophosphate (R04457, EC 2.5.1.78). Catalysed by 6,7-dimethyl-8-ribityllumazine synthase: DW352_03210, DW352_06745.
Step 7: 6,7-Dimethyl-8-(D-ribityl)lumazine => Riboflavin. 2 6,7-Dimethyl-8-(D-ribityl)lumazine <=> Riboflavin + 5-Amino-6-(1-D-ribitylamino)uracil (R00066, EC 2.5.1.9). Catalysed by riboflavin synthase: DW352_06750.
Step 8: Riboflavin => FMN. ATP + Riboflavin <=> ADP + FMN (R00549, EC 2.7.1.26). Catalysed by riboflavin kinase / FMN adenylyltransferase: DW352_24930.
Step 9: FMN => FAD. ATP + FMN <=> Diphosphate + FAD (R00161, EC 2.7.7.2). Catalysed by riboflavin kinase / FMN adenylyltransferase: DW352_24930.

Reaction sequence 13 (genes listed for only part of it):
Step 1: Malonyl-[acyl-carrier protein] => Malonyl-[acp] methyl ester. Reaction R09543. No gene is listed for this step.
Step 2: Malonyl-[acp] methyl ester => 3-Ketoglutaryl-[acp] methyl ester. Malonyl-[acp] methyl ester + Malonyl-[acyl-carrier protein] <=> 3-Ketoglutaryl-[acp] methyl ester + CO2 + Acyl-carrier protein (R10115, EC 2.3.1.179, 2.3.1.41). Catalysed by 3-oxoacyl-[acyl-carrier-protein] synthase I: DW352_18815; 3-oxoacyl-[acyl-carrier-protein] synthase II: DW352_01745, DW352_01750, fabF (DW352_04015), fabF (DW352_08315), fabF (DW352_12405).
Step 3: 3-Ketoglutaryl-[acp] methyl ester => 3-Hydroxyglutaryl-[acp] methyl ester. 3-Ketoglutaryl-[acp] methyl ester + NADPH + H+ <=> 3-Hydroxyglutaryl-[acp] methyl ester + NADP+ (R10116, EC 1.1.1.100). Catalysed by 3-oxoacyl-[acyl-carrier protein] reductase: DW352_00470, DW352_02370, fabG (DW352_08325), DW352_13255, DW352_16800, DW352_20410, DW352_20920, DW352_23070, DW352_24740.
Step 4: 3-Hydroxyglutaryl-[acp] methyl ester => Enoylglutaryl-[acp] methyl ester. 3-Hydroxyglutaryl-[acp] methyl ester <=> Enoylglutaryl-[acp] methyl ester + H2O (R10117, EC 4.2.1.59). Catalysed by 3-hydroxyacyl-[acyl-carrier-protein] dehydratase: DW352_01755, fabZ (DW352_04505).
Step 5: Enoylglutaryl-[acp] methyl ester => Glutaryl-[acp] methyl ester. Enoylglutaryl-[acp] methyl ester + NADPH + H+ <=> Glutaryl-[acp] methyl ester + NADP+ (R10118, EC 1.3.1.10). Catalysed by enoyl-[acyl-carrier protein] reductase I: DW352_10930, DW352_18820.
Step 6: Glutaryl-[acp] methyl ester => 3-Ketopimeloyl-[acp] methyl ester. Glutaryl-[acp] methyl ester + Malonyl-[acyl-carrier protein] <=> 3-Ketopimeloyl-[acp] methyl ester + CO2 + Acyl-carrier protein (R10119, EC 2.3.1.179, 2.3.1.41). Catalysed by 3-oxoacyl-[acyl-carrier-protein] synthase I: DW352_18815; 3-oxoacyl-[acyl-carrier-protein] synthase II: DW352_01745, DW352_01750, fabF.
Step 7: 3-Ketopimeloyl-[acp] methyl ester => 3-Hydroxypimeloyl-[acp] methyl ester. 3-Ketopimeloyl-[acp] methyl ester + NADPH + H+ <=> 3-Hydroxypimeloyl-[acp] methyl ester + NADP+ (R10120, EC 1.1.1.100). Catalysed by 3-oxoacyl-[acyl-carrier protein] reductase: DW352_00470, DW352_02370, fabG, DW352_13255, DW352_16800, DW352_20410, DW352_20920, DW352_23070, DW352_24740.
Step 8: 3-Hydroxypimeloyl-[acp] methyl ester => Enoylpimeloyl-[acp] methyl ester. 3-Hydroxypimeloyl-[acp] methyl ester <=> Enoylpimeloyl-[acp] methyl ester + H2O (R10121, EC 4.2.1.59). Catalysed by 3-hydroxyacyl-[acyl-carrier-protein] dehydratase: DW352_01755, fabZ.
Step 9: Enoylpimeloyl-[acp] methyl ester => Pimeloyl-[acyl-carrier protein] methyl ester. Enoylpimeloyl-[acp] methyl ester + NADPH + H+ <=> Pimeloyl-[acyl-carrier protein] methyl ester + NADP+ (R10122, EC 1.3.1.10). Catalysed by enoyl-[acyl-carrier protein] reductase I: DW352_10930, DW352_18820.
Step 10: Pimeloyl-[acyl-carrier protein] methyl ester => Pimeloyl-[acyl-carrier protein]. Reaction R09725. No gene is listed for this step.

Reaction sequence 14:
Step 1: L-Glutamine => Carbamoyl phosphate. 2 ATP + L-Glutamine + HCO3- + H2O <=> 2 ADP + Orthophosphate + L-Glutamate + Carbamoyl phosphate (R00575, EC 6.3.5.5). Catalysed by carbamoyl-phosphate synthase large subunit: DW352_13560; carbamoyl-phosphate synthase small subunit: DW352_13505.
Step 2: Carbamoyl phosphate => N-Carbamoyl-L-aspartate. Carbamoyl phosphate + L-Aspartate <=> Orthophosphate + N-Carbamoyl-L-aspartate (R01397, EC 2.1.3.2). Catalysed by aspartate carbamoyltransferase catalytic subunit: DW352_04095, DW352_20730.

The pathway described above: Biosynthesis of cofactors - Pseudolabrys taiwanensis
KEGG pathway ptaw01240
Class: Pathway map
